One subsystem of AGORA2 Escherichia coli O157 H7 str TW14359, a genome-scale metabolic model of Escherichia coli O157 H7 str TW14359, version 2.01: 7 reactions and 10 genes.

- Acetyl-CoA + L-glutamate → N-acetyl-L-glutamate(2-) + CoA + H+ in the cytosol. N-acetylglutamate synthase (EC 2.3.1.1), encoded by 544404.4.3825_1.peg. MetaNetX MNXR30582.
- N(2)-acetyl-L-ornithine + H2O ⇌ Acetate + Ornithine in the cytosol. Acetylornithine deacetylase, reversible (EC 3.5.1.14, 3.5.1.16), encoded by 544404.4.1856.peg or 544404.4.2366_10.peg or 544404.4.3660.peg or 544404.4.4378.peg. MetaNetX MNXR30607.
- Carbamoyl phosphate + Ornithine ⇌ L-citrulline + H+ + phosphate in the cytosol. ornithine carbamoyltransferase (EC 2.1.3.3), encoded by 544404.4.5423_21.peg. MetaNetX MNXR51003.
- H+ + Ornithine → CO2 + Putrescine in the cytosol. Ornithine Decarboxylase (EC 4.1.1.17), encoded by ECSP_RS20455 or ECSP_RS03750. Rhea 22967; KEGG R00670; MetaNetX MNXR102209.
- S-Adenosylmethioninamine + Putrescine → 5-Methylthioadenosine + H+ + Spermidine in the cytosol. Spermidine Synthase (EC 2.5.1.16), encoded by ECSP_RS00640. KEGG R01920; MetaNetX MNXR95860.
- 2-acetamido-5-oxopentanoate + NADP+ + phosphate ⇌ N-acetyl-L-gamma-glutamyl phosphate(3-) + H+ + NADPH in the cytosol. N-acetyl-g-glutamyl-phosphate reductase (EC 1.2.1.38), encoded by 544404.4.5097.peg. MetaNetX MNXR571.
- L-Glutamate 5-semialdehyde → 1-Pyrroline-5-carboxylate + H2O + H+ in the cytosol. L-Glutamate 5-Semialdehyde Dehydratase (Spontaneous), no gene assigned. Rhea 28237; KEGG R03314; MetaNetX MNXR99897.

Genes: 544404.4.3825_1.peg, 544404.4.1856.peg, 544404.4.2366_10.peg, 544404.4.3660.peg, 544404.4.4378.peg, 544404.4.5097.peg, 544404.4.5423_21.peg, ECSP_RS20455, ECSP_RS03750, ECSP_RS00640

Subsystem: Urea cycle